One subsystem of EMBL GEMs Intestinibacter bartlettii DSM 16795, a genome-scale metabolic model of Intestinibacter bartlettii DSM 16795: 20 reactions and 15 genes.
The model file names no subsystems; reactions are grouped by the subsystem or pathway that their identifiers have in BiGG, VMH, KEGG or MetaCyc, so a group may be only a fragment of its pathway.

1. Acetylornithine transaminase, EC 2.6.1.11
   N2-Acetyl-L-ornithine + 2-Oxoglutarate <=> N-Acetyl-L-glutamate 5-semialdehyde + L-Glutamate  (cytosol)
   Genes: NQ514_RS13730 [WP_007286493_1]

2. N-acetyl-g-glutamyl-phosphate reductase, EC 1.2.1.38
   N-Acetyl-L-glutamate 5-semialdehyde + NADP+ + Phosphate <=> N-Acetyl-L-glutamyl 5-phosphate + H+ + NADPH  (cytosol)
   Genes: argC [WP_007286496_1]

3. N-acetylornithine deacetylase
   N-Acetyl-L-glutamate 5-semialdehyde + H2O => Acetate + L-Glutamate 5-semialdehyde  (cytosol)

4. L-glutamate 5-semialdehyde dehydratase (spontaneous)
   L-Glutamate 5-semialdehyde => 1-Pyrroline-5-carboxylate + H+ + H2O  (cytosol)
   Genes: none (spontaneous)

5. Pyrroline-5-carboxylate reductase, EC 1.5.1.2
   1-Pyrroline-5-carboxylate + 2 H+ + NADPH => NADP+ + L-Proline  (cytosol)
   Genes: proC [WP_007286660_1]

6. Pyrroline-5-carboxylate reductase(nadh), EC 1.5.99.8
   1-Pyrroline-5-carboxylate + 2 H+ + NADH => NAD+ + L-Proline  (cytosol)
   Genes: proC [WP_007286660_1]

7. N-acetylglutamate synthase, EC 2.3.1.1
   Acetyl-CoA + L-Glutamate => N-Acetyl-L-glutamate + CoA + H+  (cytosol)
   Genes: argJ [WP_007286495_1]

8. Acetylglutamate kinase, EC 2.7.2.8
   N-Acetyl-L-glutamate + ATP => N-Acetyl-L-glutamyl 5-phosphate + ADP  (cytosol)
   Genes: argB [WP_007286494_1]

9. Glutamate 5-kinase, EC 2.7.2.11
   ATP + L-Glutamate => ADP + L-Glutamate 5-phosphate  (cytosol)
   Genes: proB [WP_007287729_1]

10. Glutamate-5-semialdehyde dehydrogenase, EC 1.2.1.41
   L-Glutamate 5-phosphate + H+ + NADPH => L-Glutamate 5-semialdehyde + NADP+ + Phosphate  (cytosol)
   Genes: NQ514_RS10005 [WP_039906503_1]

11. Carbamoyl-phosphate synthase (glutamine-hydrolysing), EC 6.3.5.5
   2 ATP + L-Glutamine + H2O + Bicarbonate => 2 ADP + Carbamoyl phosphate + L-Glutamate + 2 H+ + Phosphate  (cytosol)
   Genes: NQ514_RS00620 [WP_007285376_1] and carB [WP_007285377_1]

12. Ornithine carbamoyltransferase, EC 2.1.3.3
   Carbamoyl phosphate + Ornithine <=> L-Citrulline + H+ + Phosphate  (cytosol)
   Genes: argF [WP_007287047_1]

13. Argininosuccinate synthase, EC 6.3.4.5
   L-Aspartate + ATP + L-Citrulline => AMP + N(omega)-(L-Arginino)succinate + H+ + Diphosphate  (cytosol)
   Genes: NQ514_RS08910 [WP_007286791_1]

14. Argininosuccinate lyase, EC 4.3.2.1
   N(omega)-(L-Arginino)succinate <=> L-Arginine + Fumarate  (cytosol)
   Genes: argH [WP_007287849_1]

15. Arginine decarboxylase, EC 4.1.1.19
   L-Arginine + H+ => Agmatine + CO2  (cytosol)
   Genes: NQ514_RS00365 [WP_007287580_1]

16. Agmatinase, EC 3.5.3.11
   Agmatine + H2O => Putrescine + Urea  (cytosol)

17. Putrescine Transaminase, EC 2.6.1.82
   2-Oxoglutarate + Putrescine => 4-Aminobutanal + L-Glutamate  (cytosol)

18. Aminobutyraldehyde dehydrogenase, EC 1.2.1.3
   4-Aminobutanal + H2O + NAD+ => 4-Aminobutanoate + 2 H+ + NADH  (cytosol)
   Genes: NQ514_RS10220 [WP_007287773_1]

19. 4-aminobutyrate transaminase, EC 2.6.1.19
   4-Aminobutanoate + 2-Oxoglutarate => L-Glutamate + Succinic semialdehyde  (cytosol)
   Genes: NQ514_RS06925 [WP_007287220_1]

20. Ornithine Decarboxylase, EC 4.1.1.17
   H+ + Ornithine => CO2 + Putrescine  (cytosol)
   Genes: NQ514_RS00365 [WP_007287580_1]

Subsystem: Arginine and proline metabolism